One subsystem of 592026.3 (emmamglass/ProbioticsAndWomensHealth), a genome-scale metabolic model of Catonella morbi ATCC 51271: 4 reactions and 10 genes.
The model file names no subsystems; reactions are grouped by the subsystem or pathway that their identifiers have in BiGG, VMH, KEGG or MetaCyc, so a group may be only a fragment of its pathway.
The model names genes by KEGG entries, such as lzy:LZ3411_2107. These are probably homologs, not this organism's own genes.

reaction | equation | compartment | EC | gene rule | PMID
Acylamide aminohydrolase | Benzamide + H2O => Benzoate + NH3 | cytosol | 3.5.1.4 | lzy:LZ3411_2107 or lagg:B0E33_10030 or vei:Veis_0353 or fbt:D770_25305 or adc:FOC79_03030 | -
4-Nitrophenylphosphatase | 4-Nitrophenyl phosphate + H2O <=> PNP + Phosphate | cytosol | 3.1.3.1, 3.1.3.2, 3.1.3.41 | mesw:A9K65_013355 or adc:FOC79_05490 | -
(S)-2-Hydroxy-2-Phenylacetate:Acceptor 2-Oxidoreductase | (S)-Mandelate + FMN <=> Benzoylformate + FMNH2 | cytosol | 1.1.99.31 | bhm:D558_0941 | -
vanillin:NAD oxidoreductase | Vanillin + H2O + NAD <=> Vanillate + NADH + 2 H+ | cytosol | 1.2.1.67 | pstg:E8M01_18255 or phr:C6569_00880 | -

Genes: lzy:LZ3411_2107, lagg:B0E33_10030, vei:Veis_0353, fbt:D770_25305, adc:FOC79_03030, mesw:A9K65_013355, adc:FOC79_05490, bhm:D558_0941, pstg:E8M01_18255, phr:C6569_00880

Subsystem: Aminobenzoate degradation